Cardiolipin Biosynthesis CL(a-13:0/16:0/18:2(9Z,11Z)/i-21:0) (SMP0684805)

Organism: Rattus norvegicus
Category: Metabolite Pathway / Metabolic
Propagated by homology from SMP0234696

Description
Cardiolipin (CL) is an important component of the inner mitochondrial membrane where it constitutes about 20% of the total lipid composition. It is essential for the optimal function of numerous enzymes that are involved in mitochondrial energy metabolism (Wikipedia). Cardiolipin biosynthesis occurs mainly in the mitochondria, but there also exists an alternative synthesis route for CDP-diacylglycerol that takes place in the endoplasmic reticulum. This second route may supplement this pathway. All membrane-localized enzymes are coloured dark green in the image. First, dihydroxyacetone phosphate (or glycerone phosphate) from glycolysis is used by the cytosolic enzyme glycerol-3-phosphate dehydrogenase [NAD(+)] to synthesize sn-glycerol 3-phosphate. Second, the mitochondrial outer membrane enzyme glycerol-3-phosphate acyltransferase esterifies an acyl-group to the sn-1 position of sn-glycerol 3-phosphate to form 1-acyl-sn-glycerol 3-phosphate (lysophosphatidic acid or LPA). Third, the enzyme 1-acyl-sn-glycerol-3-phosphate acyltransferase converts LPA into phosphatidic acid (PA or 1,2-diacyl-sn-glycerol 3-phosphate) by esterifying an acyl-group to the sn-2 position of the glycerol backbone. PA is then transferred to the inner mitochondrial membrane to continue cardiolipin synthesis. Fourth, magnesium-dependent phosphatidate cytidylyltransferase catalyzes the conversion of PA into CDP-diacylglycerol. Fifth, CDP-diacylglycerol--glycerol-3-phosphate 3-phosphatidyltransferase synthesizes phosphatidylglycerophosphate (PGP). Sixth, phosphatidylglycerophosphatase and protein-tyrosine phosphatase dephosphorylates PGP to form phosphatidylglycerol (PG). Last, cardiolipin synthase catalyzes the synthesis of cardiolipin by transferring a phosphatidyl group from a second CDP-diacylglycerol to PG. It requires a divalent metal cation cofactor.

References
PMID 15057822, PMID 22673903, PMID 15489334, PMID 15632090